One subsystem of Lreu_ca_standardlized (Lactobacillus_reuteri_MM41A_GEM), a genome-scale metabolic model of Limosilactobacillus reuteri: 4 reactions and 2 genes.
The model file names no subsystems; reactions are grouped by the subsystem or pathway that their identifiers have in BiGG, VMH, KEGG or MetaCyc, so a group may be only a fragment of its pathway.

1. Hydroxymethylpyrimidine kinase (CTP)
   4-Amino-5-hydroxymethyl-2-methylpyrimidine + CTP => 4-Amino-2-methyl-5-phosphomethylpyrimidine + CDP + H+  (cytosol)
   Genes: G_MBLCLPDI_01139

2. Hydroxymethylpyrimidine kinase (UTP)
   4-Amino-5-hydroxymethyl-2-methylpyrimidine + UTP => 4-Amino-2-methyl-5-phosphomethylpyrimidine + H+ + UDP  (cytosol)
   Genes: G_MBLCLPDI_01139

3. Hydroxymethylpyrimidine kinase (GTP)
   4-Amino-5-hydroxymethyl-2-methylpyrimidine + GTP => 4-Amino-2-methyl-5-phosphomethylpyrimidine + GDP + H+  (cytosol)
   Genes: G_MBLCLPDI_01139

4. Phosphopantothenate-cysteine ligase, EC 6.3.2.5
   D-4'-Phosphopantothenate + CTP + L-Cysteine => N-((R)-4-Phosphopantothenoyl)-L-cysteine + CDP + H+ + Phosphate  (cytosol)
   Genes: G_MBLCLPDI_01306

Genes: G_MBLCLPDI_01139, G_MBLCLPDI_01306

Subsystem: Vitamins and Cofactor Biosynthesis